Steroid metabolism in Escherichia coli KTE64
Subsystem of AGORA2 Escherichia coli KTE64, a genome-scale metabolic model of Escherichia coli KTE64, version 2.01. It holds 3 reactions and 5 genes.

- 25(S)-trihydroxycoprostanoyl-CoA + NAD+ <-> 3a,7a-Dihydroxy-5b-24-oxocholestanoyl-CoA + H+ + NADH in the cytosol. 3alpha,7alpha,24-trihydroxy-5beta-cholestanoyl-CoA oxidoreductase (NAD), encoded by A1U1_RS12435 or A1U1_RS04715.
- 11-deoxycorticosterone <-> 20-Hydroxy-3-oxopregn-4-en-21-al in the cytosol. 11-Deoxycorticosterone ketol-isomerase, encoded by A1U1_RS09990 or WP_000724176.1.
- 20-hydroxycholesterol + H+ + NADPH + O2 -> 17Alpha,20Alpha-Dihydroxycholesterol + H2O + NADP+ in the cytosol. 20Alpha-Hydroxycholesterol, Hydrogen-Donor:Oxygen Oxidoreductase (17-Alpha-Hydroxylating) (EC 1.14.99.9), encoded by WP_016240396.1.